GCF_020709315.1 (pascalaldo/bigg_models_data): Central Metabolism
Organism: an organism or community that the file does not name
5 reactions and 4 genes.
The model file names no subsystems; reactions are grouped by the subsystem or pathway that their identifiers have in BiGG, VMH, KEGG or MetaCyc, so a group may be only a fragment of its pathway.

1. 1,3-propanediol dehydrogenase (13PPDH), EC 1.1.1.202
   3-Hydroxypropanal + H+ + Nicotinamide adenine dinucleotide - reduced ⇌ 1,3-Propanediol + Nicotinamide adenine dinucleotide  (cytosol)
   Genes: CLOINNGCF_020709315_00825

2. Inositol 2-dehydrogenase (INS2D), EC 1.1.1.18
   Myo-Inositol + Nicotinamide adenine dinucleotide → 2-Inosose + H+ + Nicotinamide adenine dinucleotide - reduced  (cytosol)
   Genes: CLOINNGCF_020709315_15450

3. 3-oxoacid CoA-transferase (Succinyl-CoA: acetoacetate) (OCOAT1), EC 2.8.3.5
   Acetoacetate + Succinyl-CoA ⇌ Acetoacetyl-CoA + Succinate  (cytosol)

4. Fumarate reductase / succinate dehydrogenase (irreversible) (periplasmic, membrane potential dissipating) (FRD2rpp)
   2 H+ [periplasm] + Menaquinone 8 [cytosol] + Succinate [cytosol] → Fumarate [cytosol] + 2 H+ [cytosol] + Menaquinol 8 [cytosol]
   Genes: CLOINNGCF_020709315_02740

5. Pyruvate,phosphate dikinase. (PPDK), EC 2.7.9.1
   ATP + Phosphate + Pyruvate → AMP + H+ + Phosphoenolpyruvate + Diphosphate  (cytosol)
   Genes: CLOINNGCF_020709315_07655